One subsystem of target_model_Cluster19_t1pks (kaist-sbml/gem), a genome-scale metabolic model of an organism or community that the file does not name: 197 reactions and 185 genes (part 1 of 2).

1. 4-amino-4-deoxychorismate synthase, EC 2.6.1.85
   L-Glutamine + chorismate => 4-amino-4-deoxychorismate + L-Glutamate  (cytoplasm)
   Genes: SAP1_RS22490 or SAP1_RS06405

2. 4-aminobenzoate synthase, EC 4.1.3.38
   4-amino-4-deoxychorismate => 4-Aminobenzoate + Pyruvate + H+  (cytoplasm)

3. dihydropteroate synthase, EC 2.5.1.15
   6-hydroxymethyl-dihydropterin pyrophosphate + 4-Aminobenzoate => Diphosphate + Dihydropteroate  (cytoplasm)
   Genes: SAP1_RS24205

4. dihydrofolate synthase, EC 6.3.2.12, 6.3.2.17
   Dihydropteroate + L-Glutamate + ATP => ADP + 7,8-Dihydrofolate + Phosphate + H+  (cytoplasm)
   Genes: SAP1_RS28210

5. dihydrofolate reductase, EC 1.5.1.3
   H+ + 7,8-Dihydrofolate + NADPH <=> 5,6,7,8-Tetrahydrofolate + NADP+  (cytoplasm)

6. 1-deoxy-D-xylulose 5-phosphate synthase, EC 2.2.1.7
   H+ + Glyceraldehyde 3-phosphate + Pyruvate => CO2 + 1-deoxy-D-xylulose 5-phosphate  (cytoplasm)
   Genes: SAP1_RS10005 or SAP1_RS11800 or SAP1_RS08750

7. 1-deoxy-D-xylulose reductoisomerase, EC 1.1.1.267
   H+ + 1-deoxy-D-xylulose 5-phosphate + NADPH => 2-C-methyl-D-erythritol 4-phosphate + NADP+  (cytoplasm)
   Genes: SAP1_RS13410

8. 2-C-methyl-D-erythritol 4-phosphate cytidylyltransferase, EC 2.7.7.60
   2-C-methyl-D-erythritol 4-phosphate + H+ + CTP => 4-(cytidine 5'-diphospho)-2-C-methyl-D-erythritol + Diphosphate  (cytoplasm)
   Genes: SAP1_RS20565

9. 4-(cytidine 5'-diphospho)-2-C-methyl-D-erythritol kinase, EC 2.7.1.148
   ATP + 4-(cytidine 5'-diphospho)-2-C-methyl-D-erythritol => ADP + 2-phospho-4-(cytidine 5'-diphospho)-2-C-methyl-D-erythritol + H+  (cytoplasm)
   Genes: SAP1_RS18590

10. 2-C-methyl-D-erythritol 2,4-cyclodiphosphate synthase, EC 4.6.1.12
   2-phospho-4-(cytidine 5'-diphospho)-2-C-methyl-D-erythritol => 2-C-methyl-D-erythritol 2,4-cyclodiphosphate + CMP  (cytoplasm)
   Genes: SAP1_RS20560

11. 2C-methyl-D-erythritol 2,4 cyclodiphosphate dehydratase
   2-C-methyl-D-erythritol 2,4-cyclodiphosphate + NADH => 1-hydroxy-2-methyl-2-(E)-butenyl 4-diphosphate + NAD+ + H2O  (cytoplasm)
   Genes: SAP1_RS13400 or SAP1_RS08755

12. 1-hydroxy-2-methyl-2-(E)-butenyl 4-diphosphate reductase (dmpp), EC 1.17.1.2
   H+ + 1-hydroxy-2-methyl-2-(E)-butenyl 4-diphosphate + NADH => H2O + Dimethylallyl diphosphate + NAD+  (cytoplasm)
   Genes: SAP1_RS16685

13. dimethylallyltranstransferase, EC 2.5.1.1
   Dimethylallyl diphosphate + Isopentenyl diphosphate => Geranyl diphosphate + Diphosphate  (cytoplasm)
   Genes: SAP1_RS05630 or SAP1_RS15620 or SAP1_RS15665 or SAP1_RS06165 or SAP1_RS08775

14. geranyltranstransferase, EC 2.5.1.10
   Geranyl diphosphate + Isopentenyl diphosphate => Farnesyl diphosphate + Diphosphate  (cytoplasm)
   Genes: SAP1_RS05630 or SAP1_RS15620 or SAP1_RS15665 or SAP1_RS06165 or SAP1_RS08775

15. farnesyltranstransferase, EC 2.5.1.29
   Farnesyl diphosphate + Isopentenyl diphosphate => Geranylgeranyl diphosphate + Diphosphate  (cytoplasm)
   Genes: SAP1_RS05630 or SAP1_RS15620 or SAP1_RS15665 or SAP1_RS06165 or SAP1_RS08775

16. geranylgeranyltranstransferase, EC 2.5.1.81
   Geranylgeranyl diphosphate + Isopentenyl diphosphate => all-trans-Pentaprenyl diphosphate + Diphosphate  (cytoplasm)
   Genes: SAP1_RS25180 or SAP1_RS15620 or SAP1_RS08775

17. trans-pentaprenyltranstransferase
   Isopentenyl diphosphate + all-trans-Pentaprenyl diphosphate => Diphosphate + all-trans-Hexaprenyl diphosphate  (cytoplasm)
   Genes: SAP1_RS25180 or SAP1_RS15620 or SAP1_RS08775

18. trans-hexaprenyltranstransferase, EC 2.5.1.-
   Isopentenyl diphosphate + all-trans-Hexaprenyl diphosphate => all-trans-Heptaprenyl diphosphate + Diphosphate  (cytoplasm)
   Genes: SAP1_RS25180 or SAP1_RS15620 or SAP1_RS08775

19. trans-hexaprenyltranstransferase
   all-trans-Heptaprenyl diphosphate + Isopentenyl diphosphate => all-trans-Octaprenyl diphosphate + Diphosphate  (cytoplasm)
   Genes: SAP1_RS25180 or SAP1_RS15620 or SAP1_RS08775

20. trans-octaprenyltranstransferase
   Isopentenyl diphosphate + all-trans-Octaprenyl diphosphate => Diphosphate + all-trans-Nonaprenyl diphosphate  (cytoplasm)
   Genes: SAP1_RS25180 or SAP1_RS15620 or SAP1_RS08775

21. 1,4-dihydroxy-2-naphthoate nonaprenyltransferase
   H+ + all-trans-Nonaprenyl diphosphate + 1,4-Dihydroxy-2-naphthoate => CO2 + 2-Demethylmenaquinol 9 + Diphosphate  (cytoplasm)

22. S-adenosylmethione:2-demthylmenaquinole methyltransferase (menaquinone 9)
   2-Demethylmenaquinol 9 + S-Adenosyl-L-methionine => H+ + S-Adenosyl-L-homocysteine + Menaquinol 9  (cytoplasm)
   Genes: SAP1_RS25010

23. Heme O synthase, EC 2.5.1.-
   Protoheme + H2O + Farnesyl diphosphate => Diphosphate + Heme O  (cytoplasm)
   Genes: SAP1_RS32580

24. Heme A synthase, EC 1.3
   H2O + Heme O => 4 H+ + Heme A  (cytoplasm)
   Genes: SAP1_RS32600

25. Undecaprenyl diphosphate synthase, EC 2.5.1, 2.5.1.31, 2.5.1.
   8 Isopentenyl diphosphate + Farnesyl diphosphate => 8 Diphosphate + Undecaprenyl diphosphate  (cytoplasm)
   Genes: SAP1_RS29125 or SAP1_RS16820

26. isopentenyl-diphosphate D-isomerase, EC 5.3.3.2
   Isopentenyl diphosphate <=> Dimethylallyl diphosphate  (cytoplasm)
   Genes: SAP1_RS08835

27. 1-hydroxy-2-methyl-2-(E)-butenyl 4-diphosphate reductase (ipdp), EC 1.17.1.2
   H+ + 1-hydroxy-2-methyl-2-(E)-butenyl 4-diphosphate + NADH => H2O + Isopentenyl diphosphate + NAD+  (cytoplasm)
   Genes: SAP1_RS16685

28. thiazole phosphate synthesis
   IscS with bound sulfur + dehydroglycine + H+ + ATP + NADPH + 1-deoxy-D-xylulose 5-phosphate => 2 H2O + Diphosphate + IscS sulfur acceptor protein + 4-Methyl-5-(2-phosphoethyl)-thiazole + AMP + NADP+ + CO2  (cytoplasm)
   Genes: SAP1_RS31460 and SAP1_RS15305 and SAP1_RS31220 and SAP1_RS14395

29. thiamine-phosphate diphosphorylase, EC 2.5.1.3
   2-Methyl-4-amino-5-hydroxymethylpyrimidine diphosphate + H+ + 4-Methyl-5-(2-phosphoethyl)-thiazole => Diphosphate + Thiamin monophosphate  (cytoplasm)
   Genes: SAP1_RS31485

30. thiamine-phosphate kinase, EC 2.7.4.16
   Thiamin monophosphate + ATP => ADP + Thiamine diphosphate  (cytoplasm)
   Genes: SAP1_RS13970

31. ISC/NIF Cysteine desulfuration
   L-Cysteine + IscS sulfur acceptor protein => L-Alanine + IscS with bound sulfur  (cytoplasm)
   Genes: SAP1_RS15305 or SAP1_RS31220 or SAP1_RS14395

32. alanine transaminase
   Pyridoxal 5'-phosphate + L-Alanine => Pyruvate + Pyridoxamine 5'-phosphate  (cytoplasm)
   Genes: SAP1_RS07935 or SAP1_RS14495 or SAP1_RS17750 or SAP1_RS15155

33. pyridoxamine 5'-phosphate oxidase, EC 1.4.3.5
   H2O + Pyridoxamine 5'-phosphate + O2 => Ammonium + Hydrogen peroxide + Pyridoxal 5'-phosphate  (cytoplasm)
   Genes: SAP1_RS20010

34. D-alanine transaminase
   D-Alanine + Pyridoxal 5'-phosphate => Pyruvate + Pyridoxamine 5'-phosphate  (cytoplasm)
   Genes: SAP1_RS07935 or SAP1_RS14495 or SAP1_RS17750 or SAP1_RS15155

35. 8-amino-7-oxononanoate synthase, EC 2.3.1.47
   Pimeloyl-[acyl-carrier protein] + L-Alanine => CO2 + acyl carrier protein + 8-Amino-7-oxononanoate  (cytoplasm)
   Genes: SAP1_RS08655 or SAP1_RS00965 or SAP1_RS36535

36. adenosylmethionine-8-amino-7-oxononanoate transaminase, EC 2.6.1.62
   8-Amino-7-oxononanoate + S-Adenosyl-L-methionine <=> 7,8-Diaminononanoate + S-Adenosyl-4-methylthio-2-oxobutanoate  (cytoplasm)
   Genes: SAP1_RS23595 or SAP1_RS17755 or SAP1_RS13645 or SAP1_RS36525

37. dethiobiotin synthase, EC 6.3.3.3
   7,8-Diaminononanoate + ATP + CO2 => Dethiobiotin + 3 H+ + ADP + Phosphate  (cytoplasm)
   Genes: SAP1_RS36520

38. Biotin synthase
   [2Fe-2S] iron-sulfur cluster + S-Adenosyl-L-methionine + Dethiobiotin => [2Fe-1S] desulfurated iron-sulfur cluster + Biotin + 5'-Deoxyadenosine + H+ + L-Methionine  (cytoplasm)
   Genes: SAP1_RS36530

39. SUF [2Fe-2S] regeneration
   [2Fe-1S] desulfurated iron-sulfur cluster + H2O + ATP + SufSE with bound sulfur + SufBCD scaffold complex => SufBCD with bound [2Fe-2S] cluster + ADP + SufSE sulfur acceptor complex + 5 H+ + Phosphate  (cytoplasm)
   Genes: SAP1_RS32645 and SAP1_RS31275 and SAP1_RS32640 and SAP1_RS32630 and SAP1_RS32625

40. SUF [2Fe-2S] Synthesis II
   SufBCD with bound [2Fe-2S] cluster + H2O + 2 Fe2+ + FADH2 + 2 SufSE with bound sulfur + ATP => 2 SufSE sulfur acceptor complex + SufBCD with two bound [2Fe-2S] clusters + ADP + Phosphate + FAD + 7 H+  (cytoplasm)
   Genes: SAP1_RS32645 and SAP1_RS31275 and SAP1_RS32640 and SAP1_RS32630 and SAP1_RS32625

41. SUF [4Fe-4S] Reduction
   2 H+ + SufBCD with two bound [2Fe-2S] clusters + FADH2 => FAD + SufBCD with bound [4Fe-4S] cluster  (cytoplasm)
   Genes: SAP1_RS32640 and SAP1_RS32630 and SAP1_RS32625

42. SUF [4Fe-4S] Transfer
   4 H+ + SufBCD with bound [4Fe-4S] cluster => SufBCD scaffold complex + [4Fe-4S] iron-sulfur cluster  (cytoplasm)
   Genes: SAP1_RS32640 and SAP1_RS32630 and SAP1_RS32625

43. Lipoate synthase
   octanoate (protein bound) + [4Fe-4S] iron-sulfur cluster + 2 S-Adenosyl-L-methionine + NAD+ => [2Fe-2S] iron-sulfur cluster + 2 L-Methionine + 2 5'-Deoxyadenosine + 2 Fe2+ + NADH + lipoate (protein bound)  (cytoplasm)
   Genes: SAP1_RS31040

44. 5'-deoxyadenosine nuclosidase
   H2O + 5'-Deoxyadenosine => 5'-deoxyribose + Adenine  (cytoplasm)

45. Ferrochelatase, EC 4.99.1.1
   Fe2+ + Protoporphyrin => 2 H+ + Protoheme  (cytoplasm)
   Genes: SAP1_RS12605

46. SUF [2Fe-2S] Synthesis
   H2O + 2 Fe2+ + SufBCD scaffold complex + FADH2 + ATP + 2 SufSE with bound sulfur => FAD + ADP + SufBCD with bound [2Fe-2S] cluster + 2 SufSE sulfur acceptor complex + 7 H+ + Phosphate  (cytoplasm)
   Genes: SAP1_RS32645 and SAP1_RS31275 and SAP1_RS32640 and SAP1_RS32630 and SAP1_RS32625

47. SUF [2Fe-2S] Transfer
   SufBCD with bound [2Fe-2S] cluster + 4 H+ => [2Fe-2S] iron-sulfur cluster + SufBCD scaffold complex  (cytoplasm)
   Genes: SAP1_RS32640 and SAP1_RS32630 and SAP1_RS32625

48. SUF Cysteine desulfuration
   L-Cysteine + SufSE sulfur acceptor complex => L-Alanine + SufSE with bound sulfur  (cytoplasm)
   Genes: SAP1_RS32645 or SAP1_RS31275

49. sirohydrochlorin ferrochelatase, EC 4.99.1.4
   sirohydrochlorin + Fe2+ => 3 H+ + Siroheme  (cytoplasm)
   Genes: SAP1_RS34990

50. biotin-[acetyl-CoA-carboxylase] ligase, EC 6.2.1.11, 6.3.4.10, 6.3.4.11
   Biotin + ATP + H+ => Diphosphate + Biotinyl-5'-AMP  (cytoplasm)
   Genes: SAP1_RS17300

51. acyl-carrier-protein phosphodiesterase, EC 3.1.4.14
   H2O + acyl carrier protein => Pantetheine 4'-phosphate + apoprotein + H+  (cytoplasm)
   Genes: SAP1_RS22540

52. acyl-carrier protein synthase, EC 2.7.8.7
   CoA + apoprotein => H+ + Adenosine 3',5'-bisphosphate + acyl carrier protein  (cytoplasm)
   Genes: SAP1_RS25695

53. pantetheine-phosphate adenylyltransferase, EC 2.7.7.3
   Pantetheine 4'-phosphate + H+ + ATP => Dephospho-CoA + Diphosphate  (cytoplasm)
   Genes: SAP1_RS13935

54. dephospho-CoA kinase, EC 2.7.1.24
   ATP + Dephospho-CoA => ADP + CoA + H+  (cytoplasm)
   Genes: SAP1_RS32180

55. MoaD sulfuration (nadh, assumed)
   IscS with bound sulfur + MoaD Protein with bound AMP + NADH => MoaD Protein with thiocarboxylate + IscS sulfur acceptor protein + AMP + NAD+  (cytoplasm)
   Genes: SAP1_RS15935 and SAP1_RS15305 and SAP1_RS31220 and SAP1_RS14395

56. molybdopterin synthase
   2 MoaD Protein with thiocarboxylate + cyclic pyranopterin monophosphate + Cu2+ => 2 MoaD Protein with carboxylate + molybdopterin + 5 H+  (cytoplasm)
   Genes: SAP1_RS15935

57. molybdopterin synthase sulfurylase
   H+ + ATP + MoaD Protein with carboxylate => MoaD Protein with bound AMP + Diphosphate  (cytoplasm)
   Genes: SAP1_RS16050

58. molybdopterin adenylyltransferase, EC 2.7.7.75
   molybdopterin + H+ + ATP => Diphosphate + adenylated molybdopterin  (cytoplasm)
   Genes: SAP1_RS19020

59. bis-molybdenum cofactor synthase
   adenylated molybdopterin + molybdenum cofactor => AMP + bis-molybdenum cofactor + Cu2+  (cytoplasm)
   Genes: SAP1_RS19030

60. bis-molybdopterin guanine dinucleotide synthase (single GDP)
   GTP + H+ + bis-molybdenum cofactor => Diphosphate + bis-molybdopterin mono-guanine dinucleotide  (cytoplasm)
   Genes: SAP1_RS22645

61. bis-molybdopterin guanine dinucleotide synthase
   GTP + bis-molybdopterin mono-guanine dinucleotide + H+ => bis-molybdopterin guanine dinucleotide + Diphosphate  (cytoplasm)
   Genes: SAP1_RS22645

62. tungsten bispterin cofactor synthase
   adenylated molybdopterin + tungsten binding cofactor => AMP + Cu2+ + tungsten bispterin cofactor  (cytoplasm)
   Genes: SAP1_RS19030

63. tungsten bispterin guanine dinucleotide synthase (single GDP)
   GTP + H+ + tungsten bispterin cofactor => tungsten bispterin cofactor mono-guanine dinucleotide + Diphosphate  (cytoplasm)
   Genes: SAP1_RS22645

64. tungsten bispterin guanine dinucleotide synthase
   GTP + tungsten bispterin cofactor mono-guanine dinucleotide + H+ => Diphosphate + tungsten bispterin cofactor guanine dinucleotide  (cytoplasm)
   Genes: SAP1_RS22645

65. molybdenum cofactor synthase
   Molybdate + 2 H+ + adenylated molybdopterin => H2O + Cu2+ + AMP + molybdenum cofactor  (cytoplasm)
   Genes: SAP1_RS19030

66. molybdopterin guanine dinucleotide synthase
   GTP + molybdenum cofactor + H+ => Diphosphate + molybdopterin guanine dinucleotide  (cytoplasm)
   Genes: SAP1_RS22645

67. tungsten pterin cofactor synthase
   2 H+ + adenylated molybdopterin + tungstate => H2O + tungsten binding cofactor + AMP + Cu2+  (cytoplasm)
   Genes: SAP1_RS19030

68. Glutamyl-tRNA synthetase, EC 6.1.1, 6.1.1.17, 6.1.1.24
   tRNA (Glu) + ATP + L-Glutamate => AMP + Diphosphate + L-Glutamyl-tRNA(Glu)  (cytoplasm)
   Genes: SAP1_RS14075

69. glutamyl-tRNA reductase, EC 1.2.1.70
   H+ + L-Glutamyl-tRNA(Glu) + NADPH => L-Glutamate 1-semialdehyde + tRNA (Glu) + NADP+  (cytoplasm)
   Genes: SAP1_RS24555

70. glutamate-1-semialdehyde aminotransferase, EC 5.4.3.8
   L-Glutamate 1-semialdehyde <=> 5-Amino-4-oxopentanoate  (cytoplasm)
   Genes: SAP1_RS24830

71. porphobilinogen synthase, EC 4.2.1.24
   2 5-Amino-4-oxopentanoate => 2 H2O + H+ + Porphobilinogen  (cytoplasm)
   Genes: SAP1_RS24570

72. hydroxymethylbilane synthase, EC 2.5.1.61, 4.3.1.8
   H2O + 4 Porphobilinogen => Hydroxymethylbilane + 4 Ammonium  (cytoplasm)
   Genes: SAP1_RS24560 or SAP1_RS05710

73. uroporphyrinogen-III synthase, EC 4.2.1.75
   Hydroxymethylbilane => H2O + Uroporphyrinogen III  (cytoplasm)
   Genes: SAP1_RS24565

74. uroporphyrinogen methyltransferase, EC 2.1.1.107
   2 S-Adenosyl-L-methionine + Uroporphyrinogen III => 2 S-Adenosyl-L-homocysteine + H+ + dihydrosirohydrochlorin  (cytoplasm)
   Genes: SAP1_RS34990

75. precorrin-2 C20-methyltransferase, EC 2.1.1.130
   S-Adenosyl-L-methionine + dihydrosirohydrochlorin => S-Adenosyl-L-homocysteine + Precorrin 3A + H+  (cytoplasm)
   Genes: SAP1_RS33055

76. precorrin-3B synthase
   H+ + Precorrin 3A + 0.5 O2 => Precorrin 3B  (cytoplasm)

77. precorrin-3B C17-methyltransferase, EC 2.1.1.131
   Precorrin 3B + S-Adenosyl-L-methionine => 3 H+ + S-Adenosyl-L-homocysteine + Precorrin 4  (cytoplasm)
   Genes: SAP1_RS33035

78. precorrin-4 C11-methyltransferase, EC 2.1.1.133
   S-Adenosyl-L-methionine + Precorrin 4 => Precorrin 5 + H+ + S-Adenosyl-L-homocysteine  (cytoplasm)
   Genes: SAP1_RS33045

79. precorrin-6A synthase
   Precorrin 5 + H2O + S-Adenosyl-L-methionine => Precorrin 6A + Acetate + H+ + S-Adenosyl-L-homocysteine  (cytoplasm)
   Genes: SAP1_RS08510

80. precorrin-6A reductase, EC 1.3.1.54
   NADPH + H+ + Precorrin 6A => NADP+ + Precorrin 6B  (cytoplasm)
   Genes: SAP1_RS08520

81. precorrin-6Y C5,15-methyltransferase (decarboxylating), EC 2.1.1.132
   2 S-Adenosyl-L-methionine + Precorrin 6B => 2 S-Adenosyl-L-homocysteine + 2 H+ + CO2 + Precorrin 8  (cytoplasm)
   Genes: SAP1_RS34980 or SAP1_RS33040

82. precorrin-8X methylmutase, EC 5.4.99.61
   H+ + Precorrin 8 => Hydrogenobyrinate  (cytoplasm)
   Genes: SCO3282

83. hydrogenobyrinic acid a,c-diamide synthase (glutamine-hydrolysing)
   H2O + 2 L-Glutamine + Hydrogenobyrinate + 2 ATP => 2 ADP + 2 H+ + Diphosphate + Hydrogenobyrinate a,c diamide + 2 L-Glutamate  (cytoplasm)
   Genes: SAP1_RS33060

84. O-Phospho-4-hydroxy-L-threonine:2-oxoglutarate aminotransferase, EC 2.6.1.52
   L-Glutamate + 2-Oxo-3-hydroxy-4-phosphobutanoate <=> 2-Oxoglutarate + O-Phospho-4-hydroxy-L-threonine  (cytoplasm)
   Genes: SAP1_RS20125

85. 4-Hydroxy-L-threonine synthase, EC 4.2.3, 4.2.3.1
   H2O + O-Phospho-4-hydroxy-L-threonine => 4-Hydroxy-L-threonine + Phosphate  (cytoplasm)
   Genes: SAP1_RS15200 or SAP1_RS20380

86. cobaltochelatase, EC 6.6.1.2
   Co2+ + H2O + Hydrogenobyrinate a,c diamide + ATP => Cob(II)yrinate a,c diamide + ADP + 2 H+ + Phosphate  (cytoplasm)
   Genes: SAP1_RS33075

87. cob(II)yrinic acid a,c-diamide reductase
   2 Cob(II)yrinate a,c diamide + NADH => NAD+ + H+ + 2 Cob(I)yrinate a,c diamide  (cytoplasm)

88. cob(I)yrinic acid a,c-diamide adenosyltransferase, EC 2.5.1.17
   H+ + ATP + Cob(I)yrinate a,c diamide => Inorganic triphosphate + Adenosyl cobyrinate diamide  (cytoplasm)
   Genes: SAP1_RS33065

89. adenosylcobyric acid synthase (glutamine-hydrolysing), EC 6.3.5.10
   4 H2O + 4 L-Glutamine + 4 ATP + Adenosyl cobyrinate diamide => 4 H+ + adenosyl-cobyric acid + 4 ADP + 4 L-Glutamate + 4 Phosphate  (cytoplasm)
   Genes: SAP1_RS33080

90. adenosylcobinamide-phosphate synthase, EC 6.3.1.10
   adenosyl-cobyric acid + ATP + 1-Aminopropan-2-ol => H+ + Adenosyl cobinamide + ADP + Phosphate  (cytoplasm)
   Genes: SAP1_RS33085

91. Adenosyl cobinamide kinase, EC 2.7.1.156
   Adenosyl cobinamide + ATP => H+ + ADP + Adenosyl cobinamide phosphate  (cytoplasm)
   Genes: SAP1_RS31150

92. Adenosyl cobinamide phosphate guanyltransferase, EC 2.7.7.62
   GTP + Adenosyl cobinamide phosphate + H+ => Diphosphate + Adenosine-GDP-cobinamide  (cytoplasm)
   Genes: SAP1_RS31150

93. Adenosylcobalamin 5'-phosphate synthase, EC 2.7.8.26
   Adenosine-GDP-cobinamide + N1-(alpha-D-ribosyl)-5,6-dimethylbenzimidazole => Adenosylcobalamin + H+ + GMP  (cytoplasm)
   Genes: SAP1_RS31120

94. Cobinamide adenyltransferase, EC 2.5.1.17
   Cobinamide + H+ + ATP <=> Inorganic triphosphate + Adenosyl cobinamide  (cytoplasm)
   Genes: SAP1_RS33065

95. adenosylcobinamide-phosphate synthase, EC 6.3.1.10
   adenosyl-cobyric acid + D-1-Aminopropan-2-ol O-phosphate + ATP => H+ + ADP + Phosphate + Adenosyl cobinamide phosphate  (cytoplasm)
   Genes: SAP1_RS33085

96. sirohydrochlorin cobaltochelatase, EC 4.99.1.3
   dihydrosirohydrochlorin + Co2+ => 3 H+ + cobalt-precorrin 2  (cytoplasm)
   Genes: SAP1_RS11260 or SAP1_RS33025

97. cobalt-precorrin-2 C20-methyltransferase, EC 2.1.1.151
   S-Adenosyl-L-methionine + cobalt-precorrin 2 => S-Adenosyl-L-homocysteine + H+ + cobalt-precorrin 3  (cytoplasm)
   Genes: SAP1_RS33055

98. cobalt-precorrin-3B C17-methyltransferase, EC 2.1.1.131
   S-Adenosyl-L-methionine + cobalt-precorrin 3 => S-Adenosyl-L-homocysteine + cobalt-precorrin 4  (cytoplasm)
   Genes: SAP1_RS33035

99. cobalt-precorrin-4 C11-methyltransferase, EC 2.1.1.133
   cobalt-precorrin 4 + S-Adenosyl-L-methionine => H+ + S-Adenosyl-L-homocysteine + cobalt-precorrin 5  (cytoplasm)
   Genes: SAP1_RS33045

100. cobalt-precorrin-5 C1-methyltransferase, EC 2.1.1.-
   H2O + cobalt-precorrin 5 + S-Adenosyl-L-methionine => S-Adenosyl-L-homocysteine + cobalt-precorrin 6 + H+ + Acetaldehyde  (cytoplasm)
   Genes: SAP1_RS33035

101. cobalt-precorrin-6A reductase, EC 1.3.1.54
   NADPH + H+ + cobalt-precorrin 6 => cobalt-dihydro-precorrin 6 + NADP+  (cytoplasm)
   Genes: SAP1_RS08520

Subsystem: Cofactor and Prosthetic Group Biosynthesis